A KEGG organism pathway
Organism: Salmonella enterica subsp. enterica serovar Thompson (Prokaryotes > Bacteria > Enterobacteria > Salmonella)
Derived from the reference map by orthology, which does not show that the pathway is active here.

Reaction sequence 1
1. 3-Phospho-D-glycerate => 3-Phosphonooxypyruvate. 3-Phospho-D-glycerate + NAD+ <=> 3-Phosphonooxypyruvate + NADH + H+ (R01513, EC 1.1.1.95). Catalysed by D-3-phosphoglycerate dehydrogenase / 2-oxoglutarate reductase: IA1_14765.
2. 3-Phosphonooxypyruvate => O-Phospho-L-serine. O-Phospho-L-serine + 2-Oxoglutarate <=> 3-Phosphonooxypyruvate + L-Glutamate (R04173, EC 2.6.1.52). Catalysed by phosphoserine aminotransferase: IA1_04755.
3. O-Phospho-L-serine => L-Serine. O-Phospho-L-serine + H2O <=> L-Serine + Orthophosphate (R00582, EC 3.1.3.3). Catalysed by phosphoserine phosphatase: IA1_22365.

Reaction sequence 2 (genes listed for only part of it)
1. Formaldehyde => Glycerone. Reaction R01440. No gene is listed for this step.
2. Glycerone => Glycerone phosphate. Reaction R01011. No gene is listed for this step.
3. Glycerone phosphate <=> D-Fructose 1,6-bisphosphate. D-Fructose 1,6-bisphosphate <=> Glycerone phosphate + D-Glyceraldehyde 3-phosphate (R01068, EC 4.1.2.13). Catalysed by fructose-bisphosphate aldolase, class II: IA1_14795; fructose-bisphosphate aldolase, class I: IA1_10705.
4. D-Fructose 1,6-bisphosphate => D-Fructose 6-phosphate. D-Fructose 1,6-bisphosphate + H2O <=> D-Fructose 6-phosphate + Orthophosphate (R00762, EC 3.1.3.11). Catalysed by fructose-1,6-bisphosphatase II: IA1_19875; fructose-1,6-bisphosphatase I: IA1_21520.

Further reactions
Glycine => L-Serine. 5,10-Methylenetetrahydrofolate + Glycine + H2O <=> Tetrahydrofolate + L-Serine (R00945, EC 2.1.2.1). Catalysed by glycine hydroxymethyltransferase: glyA (IA1_12775).
2-Phospho-D-glycerate <=> Phosphoenolpyruvate. 2-Phospho-D-glycerate <=> Phosphoenolpyruvate + H2O (R00658, EC 4.2.1.11). Catalysed by enolase 1/2/3: eno (IA1_14155).
Phosphoenolpyruvate => Oxaloacetate. Orthophosphate + Oxaloacetate <=> H2O + Phosphoenolpyruvate + CO2 (R00345, EC 4.1.1.31). Catalysed by phosphoenolpyruvate carboxylase: IA1_20045.
Oxaloacetate => (S)-Malate. (S)-Malate + NAD+ <=> Oxaloacetate + NADH + H+ (R00342, EC 1.1.1.37). Catalysed by malate dehydrogenase: IA1_16275.
Acetate <=> Acetyl phosphate. ATP + Acetate <=> ADP + Acetyl phosphate (R00315, EC 2.7.2.1). Catalysed by acetate kinase: IA1_11645.
Acetyl phosphate <=> Acetyl-CoA. Acetyl-CoA + Orthophosphate <=> CoA + Acetyl phosphate (R00230, EC 2.3.1.8). Catalysed by phosphate acetyltransferase: IA1_11650.
Acetate <=> Acetyl-CoA. ATP + Acetate + CoA <=> AMP + Diphosphate + Acetyl-CoA (R00235, EC 6.2.1.1). Catalysed by acetyl-CoA synthetase: IA1_20815.
(2R)-3-Sulfolactate => 3-Sulfopyruvate. (2R)-3-Sulfolactate + NAD+ <=> 3-Sulfopyruvate + NADH + H+ (R07136, EC 1.1.1.37). Catalysed by malate dehydrogenase: IA1_16275.
D-Fructose 6-phosphate => D-Fructose 1,6-bisphosphate. ATP + D-Fructose 6-phosphate <=> ADP + D-Fructose 1,6-bisphosphate (R00756, EC 2.7.1.11). Catalysed by 6-phosphofructokinase 1: IA1_19765; 6-phosphofructokinase 2: IA1_06545.
L-Serine => 5,10-Methylenetetrahydromethanopterin. L-Serine + 5,6,7,8-Tetrahydromethanopterin <=> 5,10-Methylenetetrahydromethanopterin + Glycine + H2O (R09099, EC 2.1.2.1). Catalysed by glycine hydroxymethyltransferase: glyA.
2-Phospho-D-glycerate <=> 3-Phospho-D-glycerate (R01518, EC 5.4.2.11, 5.4.2.12). Catalysed by 2,3-bisphosphoglycerate-dependent phosphoglycerate mutase: gpmA (IA1_03930); 2,3-bisphosphoglycerate-independent phosphoglycerate mutase: IA1_18005; 2,3-bisphosphoglycerate-dependent phosphoglycerate mutase: IA1_22400.
Formate => CO2. Formate + NAD+ <=> H+ + CO2 + NADH (R00519, EC 1.17.1.9). Catalysed by formate dehydrogenase major subunit: IA1_19625, IA1_19630; formate dehydrogenase iron-sulfur subunit: IA1_19620; formate dehydrogenase subunit gamma: IA1_19615.
CO2 => Formate. CO2 + Hydrogen <=> Formate (R12754, EC 1.17.98.5). Catalysed by formate dehydrogenase (hydrogenase) / hydrogen-dependent carbon dioxide reductase: IA1_20865, IA1_20870.
Pyruvate => Phosphoenolpyruvate. ATP + Pyruvate + H2O <=> AMP + Phosphoenolpyruvate + Orthophosphate (R00199, EC 2.7.9.2). Catalysed by pyruvate, water dikinase: IA1_06655.
S-(Hydroxymethyl)glutathione => S-Formylglutathione. S-(Hydroxymethyl)glutathione + NAD+ <=> S-Formylglutathione + NADH + H+ (R06983, EC 1.1.1.284). Catalysed by S-(hydroxymethyl)glutathione dehydrogenase / alcohol dehydrogenase: IA1_08060.
Trimethylamine N-oxide => Trimethylamine. Trimethylamine + 2 Ferricytochrome c + H2O <=> Trimethylamine N-oxide + 2 Ferrocytochrome c + 2 H+ (R02560, EC 1.7.2.3). Catalysed by trimethylamine-N-oxide reductase (cytochrome c): IA1_18590.

Other genes on the map
torD (IA1_18585): chaperone protein TorD [K03533]
IA1_18595: trimethylamine N-oxide reductase cytochrome C subunit [K03532]

Compounds on the reference map, across all species
CO2; Pyruvate; Acetyl-CoA; Acetate; Oxaloacetate; Glycine; Glyoxylate; Formate; L-Serine; Formaldehyde; Phosphoenolpyruvate; L-Tyrosine; D-Fructose 6-phosphate; Tetrahydrofolate; Glycerone phosphate; D-Glyceraldehyde 3-phosphate; Methanol; 5,10-Methylenetetrahydrofolate; (S)-Malate; Hydroxypyruvate; Glycerone; 3-Phospho-D-glycerate; D-Ribulose 5-phosphate; Methylamine; Acetyl phosphate; D-Xylulose 5-phosphate; CO; D-Glycerate; 2-Oxoadipate; D-Fructose 1,6-bisphosphate; Tyramine; Dimethylamine; Trimethylamine; Sulfoacetaldehyde; 2-Phospho-D-glycerate; Methanofuran; Coenzyme F420; Formylmethanofuran; O-Phospho-L-serine; S-Formylglutathione; N-Methyl-L-glutamate; Reduced coenzyme F420; Trimethylamine N-oxide; 5,6,7,8-Tetrahydromethanopterin; 5-Formyl-5,6,7,8-tetrahydromethanopterin; Methane; 3-Phosphonooxypyruvate; Coenzyme M; 2-(Methylthio)ethanesulfonate; 5,10-Methenyltetrahydromethanopterin; L-Malyl-CoA; 5,10-Methylenetetrahydromethanopterin; 5-Methyl-5,6,7,8-tetrahydromethanopterin; Coenzyme B; 5-Amino-6-(1-D-ribitylamino)uracil; Coenzyme M 7-mercaptoheptanoylthreonine-phosphate heterodisulfide; 3-Sulfopyruvate; D-arabino-Hex-3-ulose 6-phosphate; (2R)-O-Phospho-3-sulfolactate; (2R)-3-Sulfolactate; S-(Hydroxymethyl)glutathione; (R)-(Homo)2-citrate; 2-Oxopimelate; 2-Oxosuberate; 7-Oxoheptanoic acid; 7-Mercaptoheptanoic acid; 7-Mercaptoheptanoylthreonine; (-)-threo-Iso(homo)2-citrate; (R)-(Homo)3-citrate; (-)-threo-Iso(homo)3-citrate; 5-Methyl-H4SPT; Tetrahydrosarcinapterin; Coenzyme F420-3; Coenzyme F420-1; Coenzyme F420-0; 7,8-Didemethyl-8-hydroxy-5-deazariboflavin; (2S)-Lactyl-2-diphospho-5'-guanosine; (2S)-2-Phospholactate; cis-(Homo)2-aconitate; cis-(Homo)3-aconitate; gamma-Glutamyltyramine; (5-Formylfuran-3-yl)methyl phosphate; [5-(Aminomethyl)furan-3-yl]methyl phosphate; [5-(Aminomethyl)furan-3-yl]methyl diphosphate; (4-{4-[2-(gamma-L-Glutamylamino)ethyl]phenoxymethyl}furan-2-yl)methanamine; 5-Amino-5-(4-hydroxybenzyl)-6-(D-ribitylimino)-5,6-dihydrouracil; Dehydro coenzyme F420-0; Enolpyruvoyl-2-diphospho-5'-guanosine

The pathway described above: Methane metabolism - Salmonella enterica subsp. enterica serovar Thompson
KEGG pathway sene00680
Class: Metabolism > Energy metabolism

Methane is metabolized principally by methanotrophs and methanogens in the global carbon cycle. Methanotrophs consume methane as the only source of carbon, while methanogens produce methane as a metabolic byproduct. Methylotrophs, which are microorganisms that can obtain energy for growth by oxidizing one-carbon compounds, such as methanol and methane, are situated between methanotrophs and methanogens. Methanogens can obtain energy for growth by converting a limited number of substrates to methane under anaerobic conditions. Three types of methanogenic pathways are known: CO2 to methane, methanol to methane, and acetate to methane. Methanogens use 2-mercaptoethanesulfonate (CoM; coenzyme M) as the terminal methyl carrier in methanogenesis and have four enzymes for CoM biosynthesis. Coenzyme B-Coenzyme M heterodisulfide reductase (Hdr), requiring for the final reaction steps of methanogenic pathway, is divided into two types: cytoplasmic HdrABC in most methanogens and membrane-bound HdrED in Methanosarcina species. In methanotrophs and methyltrophs methane is oxidized to form formaldehyde, which is at the diverging point for further oxidation to CO2 for energy source and assimilation for biosynthesis. There are three pathways that convert formaldehyde to C2 or C3 compounds: serine pathway, ribulose monophosphate pathway, and xylulose monophosphate pathway. The first two pathways are found in prokaryotes and the third is found in yeast. As a special case of methylotrophs, various amines can be used as carbon sources in trimethylamine metabolism.

Modules complete in this genome
Serine biosynthesis, glycerate-3P => serine (M00020)

Related pathways
Glycolysis / Gluconeogenesis; Pentose phosphate pathway; Glycine, serine and threonine metabolism; Lysine biosynthesis; Glyoxylate and dicarboxylate metabolism; Other carbon fixation pathways; Riboflavin metabolism; Folate biosynthesis; Nitrogen metabolism; Sulfur metabolism
